Purine metabolism - Enterobacter hormaechei subsp. steigerwaltii
KEGG pathway ecly00230
Organism: Enterobacter hormaechei subsp. steigerwaltii (Prokaryotes > Bacteria > Enterobacteria > Enterobacter)
Projected from a reference pathway through KEGG orthologs, so not all of it need apply to this organism.
Class: Metabolism > Nucleotide metabolism

[De novo purine biosynthesis, PRPP + glutamine => IMP (module M00048, complete in this genome)]
(1) 5-Phospho-alpha-D-ribose 1-diphosphate + L-Glutamine => 5-Phosphoribosylamine. 5-Phosphoribosylamine + Diphosphate + L-Glutamate <=> L-Glutamine + 5-Phospho-alpha-D-ribose 1-diphosphate + H2O (R01072, EC 2.4.2.14). Catalysed by amidophosphoribosyltransferase: LI62_17000.
(2) 5-Phosphoribosylamine => 5'-Phosphoribosylglycinamide. ATP + 5-Phosphoribosylamine + Glycine <=> ADP + Orthophosphate + 5'-Phosphoribosylglycinamide (R04144, EC 6.3.4.13). Catalysed by phosphoribosylamine---glycine ligase: LI62_01770.
(3) 5'-Phosphoribosylglycinamide => 5'-Phosphoribosyl-N-formylglycinamide. 10-Formyltetrahydrofolate + 5'-Phosphoribosylglycinamide <=> Tetrahydrofolate + 5'-Phosphoribosyl-N-formylglycinamide (R04325, EC 2.1.2.2). Catalysed by phosphoribosylglycinamide formyltransferase 1: purN (LI62_17570). Alternatively: Formate + ATP + 5'-Phosphoribosylglycinamide <=> ADP + Orthophosphate + 5'-Phosphoribosyl-N-formylglycinamide (R06974, EC 6.3.1.21). Catalysed by phosphoribosylglycinamide formyltransferase 2: LI62_14935.
(4) 5'-Phosphoribosyl-N-formylglycinamide => 2-(Formamido)-N1-(5'-phosphoribosyl)acetamidine. ATP + 5'-Phosphoribosyl-N-formylglycinamide + L-Glutamine + H2O <=> ADP + Orthophosphate + 2-(Formamido)-N1-(5'-phosphoribosyl)acetamidine + L-Glutamate (R04463, EC 6.3.5.3). Catalysed by phosphoribosylformylglycinamidine synthase: LI62_18140.
(5) 2-(Formamido)-N1-(5'-phosphoribosyl)acetamidine => Aminoimidazole ribotide. ATP + 2-(Formamido)-N1-(5'-phosphoribosyl)acetamidine <=> ADP + Orthophosphate + Aminoimidazole ribotide (R04208, EC 6.3.3.1). Catalysed by phosphoribosylformylglycinamidine cyclo-ligase: LI62_17565.
(6) Aminoimidazole ribotide => 5-Carboxyamino-1-(5-phospho-D-ribosyl)imidazole. ATP + Aminoimidazole ribotide + HCO3- <=> ADP + Orthophosphate + 5-Carboxyamino-1-(5-phospho-D-ribosyl)imidazole (R07404, EC 6.3.4.18). Catalysed by 5-(carboxyamino)imidazole ribonucleotide synthase: LI62_05785.
(7) 5-Carboxyamino-1-(5-phospho-D-ribosyl)imidazole <=> 1-(5-Phospho-D-ribosyl)-5-amino-4-imidazolecarboxylate (R07405, EC 5.4.99.18). Catalysed by 5-(carboxyamino)imidazole ribonucleotide mutase: purE (LI62_05790).
(8) 1-(5-Phospho-D-ribosyl)-5-amino-4-imidazolecarboxylate <=> 1-(5'-Phosphoribosyl)-5-amino-4-(N-succinocarboxamide)-imidazole. ATP + 1-(5-Phospho-D-ribosyl)-5-amino-4-imidazolecarboxylate + L-Aspartate <=> ADP + Orthophosphate + 1-(5'-Phosphoribosyl)-5-amino-4-(N-succinocarboxamide)-imidazole (R04591, EC 6.3.2.6). Catalysed by phosphoribosylaminoimidazole-succinocarboxamide synthase: LI62_17485.
(9) 1-(5'-Phosphoribosyl)-5-amino-4-(N-succinocarboxamide)-imidazole <=> 1-(5'-Phosphoribosyl)-5-amino-4-imidazolecarboxamide. 1-(5'-Phosphoribosyl)-5-amino-4-(N-succinocarboxamide)-imidazole <=> Fumarate + 1-(5'-Phosphoribosyl)-5-amino-4-imidazolecarboxamide (R04559, EC 4.3.2.2). Catalysed by adenylosuccinate lyase: LI62_09250.
(10) 1-(5'-Phosphoribosyl)-5-amino-4-imidazolecarboxamide => 1-(5'-Phosphoribosyl)-5-formamido-4-imidazolecarboxamide. 10-Formyltetrahydrofolate + 1-(5'-Phosphoribosyl)-5-amino-4-imidazolecarboxamide <=> Tetrahydrofolate + 1-(5'-Phosphoribosyl)-5-formamido-4-imidazolecarboxamide (R04560, EC 2.1.2.3). Catalysed by phosphoribosylaminoimidazolecarboxamide formyltransferase / IMP cyclohydrolase: purH (LI62_01775).
(11) 1-(5'-Phosphoribosyl)-5-formamido-4-imidazolecarboxamide <=> IMP. IMP + H2O <=> 1-(5'-Phosphoribosyl)-5-formamido-4-imidazolecarboxamide (R01127, EC 3.5.4.10). Catalysed by phosphoribosylaminoimidazolecarboxamide formyltransferase / IMP cyclohydrolase: purH.

[Guanine ribonucleotide biosynthesis, IMP => GDP,GTP (module M00050, complete in this genome)]
(1) IMP => Xanthosine 5'-phosphate. IMP + NAD+ + H2O <=> Xanthosine 5'-phosphate + NADH + H+ (R01130, EC 1.1.1.205). Catalysed by IMP dehydrogenase: LI62_17895.
(2) Xanthosine 5'-phosphate => GMP. ATP + Xanthosine 5'-phosphate + Ammonia <=> AMP + Diphosphate + GMP (R01230, EC 6.3.5.2). Catalysed by GMP synthase (glutamine-hydrolysing): guaA (LI62_17890). Alternatively: ATP + Xanthosine 5'-phosphate + L-Glutamine + H2O <=> AMP + Diphosphate + GMP + L-Glutamate (R01231, EC 6.3.5.2). Catalysed by GMP synthase (glutamine-hydrolysing): guaA.
(3) GMP <=> GDP. ATP + GMP <=> ADP + GDP (R00332, EC 2.7.4.8). Catalysed by guanylate kinase: gmk (LI62_00975).
(4) GDP <=> GTP. ATP + GDP <=> ADP + GTP (R00330, EC 2.7.4.6). Catalysed by nucleoside-diphosphate kinase: LI62_17965.

[Adenine ribonucleotide biosynthesis, IMP => ADP,ATP (module M00049, complete in this genome)]
(1) IMP => N6-(1,2-Dicarboxyethyl)-AMP. GTP + IMP + L-Aspartate <=> GDP + Orthophosphate + N6-(1,2-Dicarboxyethyl)-AMP (R01135, EC 6.3.4.4). Catalysed by adenylosuccinate synthase: LI62_02585.
(2) N6-(1,2-Dicarboxyethyl)-AMP => AMP. N6-(1,2-Dicarboxyethyl)-AMP <=> Fumarate + AMP (R01083, EC 4.3.2.2). Catalysed by adenylosuccinate lyase: LI62_09250.
(3) AMP <=> ADP. ATP + AMP <=> 2 ADP (R00127, EC 2.7.4.3). Catalysed by adenylate kinase: adk (LI62_05675).
(4) ADP <=> ATP. ATP + NDP <=> ADP + Nucleoside triphosphate (R00331, EC 2.7.4.6). Catalysed by nucleoside-diphosphate kinase: LI62_17965.

[Deoxyribonucleotide biosynthesis, ADP/GDP/CDP/UDP => dATP/dGTP/dCTP/dUTP (module M00053, complete in this genome)]
(1) ADP => dADP. dADP + Thioredoxin disulfide + H2O <=> Thioredoxin + ADP (R02017, EC 1.17.4.1). Catalysed by ribonucleoside-diphosphate reductase alpha chain: LI62_16670, LI62_18920; ribonucleoside-diphosphate reductase beta chain: LI62_16675, LI62_18925.
(2) dADP <=> dATP. ATP + dADP <=> ADP + dATP (R01137, EC 2.7.4.6). Catalysed by nucleoside-diphosphate kinase: LI62_17965.
(3) New starting compound: GDP => dGDP. dGDP + Thioredoxin disulfide + H2O <=> GDP + Thioredoxin (R02019, EC 1.17.4.1). Catalysed by ribonucleoside-diphosphate reductase alpha chain: LI62_16670, LI62_18920; ribonucleoside-diphosphate reductase beta chain: LI62_16675, LI62_18925.
(4) dGDP <=> dGTP. ATP + dGDP <=> ADP + dGTP (R01857, EC 2.7.4.6). Catalysed by nucleoside-diphosphate kinase: LI62_17965.
(5) New starting compound: CDP => dCDP. dCDP + Thioredoxin disulfide + H2O <=> Thioredoxin + CDP (R02024, EC 1.17.4.1). Catalysed by ribonucleoside-diphosphate reductase alpha chain: LI62_16670, LI62_18920; ribonucleoside-diphosphate reductase beta chain: LI62_16675, LI62_18925.
(6) dCDP => dCTP. ATP + dCDP <=> ADP + dCTP (R02326, EC 2.7.4.6). Catalysed by nucleoside-diphosphate kinase: LI62_17965.
(7) New starting compound: UDP => dUDP. dUDP + Thioredoxin disulfide + H2O <=> Thioredoxin + UDP (R02018, EC 1.17.4.1). Catalysed by ribonucleoside-diphosphate reductase alpha chain: LI62_16670, LI62_18920; ribonucleoside-diphosphate reductase beta chain: LI62_16675, LI62_18925.
(8) dUDP => dUTP. ATP + dUDP <=> ADP + dUTP (R02331, EC 2.7.4.6). Catalysed by nucleoside-diphosphate kinase: LI62_17965.

[Adenine ribonucleotide degradation, AMP => Urate (module M00958, partly present)]
(1) AMP => IMP. Reaction R00181. No gene is listed for this step.
(2) IMP => Inosine. IMP + H2O <=> Inosine + Orthophosphate (R01126, EC 3.1.3.5, 3.1.3.-). Catalysed by 5'-nucleotidase: LI62_06985; 5'/3'-nucleotidase: surE (LI62_19285); 5'-nucleotidase / UDP-sugar diphosphatase: ushA (LI62_05700); GMP/IMP 5'-nucleotidase: LI62_22950.
(3) From the substrate of step 1: AMP => Adenosine. AMP + H2O <=> Adenosine + Orthophosphate (R00183, EC 3.1.3.5). Catalysed by 5'-nucleotidase: LI62_06985; 5'/3'-nucleotidase: surE; 5'-nucleotidase / UDP-sugar diphosphatase: ushA.
(4) Adenosine => Inosine. Adenosine + H2O <=> Inosine + Ammonia (R01560, EC 3.5.4.4). Catalysed by adenosine deaminase: LI62_10485; purine-nucleoside/S-methyl-5'-thioadenosine phosphorylase / adenosine deaminase: LI62_18325.
(5) Inosine <=> Hypoxanthine. Inosine + Orthophosphate <=> Hypoxanthine + alpha-D-Ribose 1-phosphate (R01863, EC 2.4.2.1). Catalysed by purine-nucleoside phosphorylase: deoD (LI62_03710); purine-nucleoside/S-methyl-5'-thioadenosine phosphorylase / adenosine deaminase: LI62_18325; purine/pyrimidine-nucleoside phosphorylase: LI62_05135.
(6) Hypoxanthine => Xanthine. Reaction R01768 or R01769. No gene is listed for this step.
(7) Xanthine => Urate. Reaction R02103 or R02107. No gene is listed for this step.

[Guanine ribonucleotide degradation, GMP => Urate (module M00959, partly present)]
(1) GMP => Guanosine. GMP + H2O <=> Guanosine + Orthophosphate (R01227, EC 3.1.3.5, 3.1.3.-). Catalysed by 5'-nucleotidase: LI62_06985; 5'/3'-nucleotidase: surE; 5'-nucleotidase / UDP-sugar diphosphatase: ushA; GMP/IMP 5'-nucleotidase: LI62_22950.
(2) Guanosine <=> Guanine. Guanosine + Orthophosphate <=> Guanine + alpha-D-Ribose 1-phosphate (R02147, EC 2.4.2.1). Catalysed by purine-nucleoside phosphorylase: deoD; purine-nucleoside/S-methyl-5'-thioadenosine phosphorylase / adenosine deaminase: LI62_18325; purine/pyrimidine-nucleoside phosphorylase: LI62_05135.
(3) Guanine => Xanthine. Reaction R01676. No gene is listed for this step.
(4) Xanthine => Urate. Reaction R02103 or R02107. No gene is listed for this step.

[Further reactions]
* 5-Hydroxyisourate => 5-Hydroxy-2-oxo-4-ureido-2,5-dihydro-1H-imidazole-5-carboxylate. 5-Hydroxyisourate + H2O <=> 5-Hydroxy-2-oxo-4-ureido-2,5-dihydro-1H-imidazole-5-carboxylate (R06601, EC 3.5.2.17). Catalysed by 5-hydroxyisourate hydrolase: LI62_00700.
* D-Ribose 5-phosphate => 5-Phospho-alpha-D-ribose 1-diphosphate. ATP + D-Ribose 5-phosphate <=> AMP + 5-Phospho-alpha-D-ribose 1-diphosphate (R01049, EC 2.7.6.1). Catalysed by ribose-phosphate pyrophosphokinase: LI62_14400.
* 1-(5'-Phosphoribosyl)-5-amino-4-imidazolecarboxamide <=> 5-Amino-4-imidazolecarboxyamide. 1-(5'-Phosphoribosyl)-5-amino-4-imidazolecarboxamide + Diphosphate <=> 5-Amino-4-imidazolecarboxyamide + 5-Phospho-alpha-D-ribose 1-diphosphate (R04378, EC 2.4.2.7). Catalysed by adenine phosphoribosyltransferase: LI62_05650.
* AMP => Adenine. AMP + H2O <=> Adenine + D-Ribose 5-phosphate (R00182, EC 3.2.2.4). Catalysed by AMP nucleosidase: LI62_15700; pyrimidine/purine-5'-nucleotide nucleosidase: LI62_19475.
* Hypoxanthine => IMP. IMP + Diphosphate <=> Hypoxanthine + 5-Phospho-alpha-D-ribose 1-diphosphate (R01132, EC 2.4.2.8). Catalysed by hypoxanthine phosphoribosyltransferase: LI62_04360.
* Adenine <=> Deoxyadenosine. Deoxyadenosine + Orthophosphate <=> Adenine + 2-Deoxy-D-ribose 1-phosphate (R02557, EC 2.4.2.1). Catalysed by purine-nucleoside phosphorylase: deoD.
* dAMP <=> dADP. ATP + dAMP <=> ADP + dADP (R01547, EC 2.7.4.3). Catalysed by adenylate kinase: adk.
* dAMP <=> Deoxyadenosine. dAMP + H2O <=> Deoxyadenosine + Orthophosphate (R02088, EC 3.1.3.5, 3.1.3.89). Catalysed by 5'-nucleotidase: LI62_06985; 5'/3'-nucleotidase: surE; 5'-deoxynucleotidase: LI62_16870; 5'-nucleotidase / UDP-sugar diphosphatase: ushA.
* Deoxyadenosine => Deoxyinosine. Deoxyadenosine + H2O <=> Deoxyinosine + Ammonia (R02556, EC 3.5.4.4). Catalysed by adenosine deaminase: LI62_10485.
* Deoxyinosine <=> Hypoxanthine. Deoxyinosine + Orthophosphate <=> Hypoxanthine + 2-Deoxy-D-ribose 1-phosphate (R02748, EC 2.4.2.1). Catalysed by purine-nucleoside phosphorylase: deoD.
* AMP <=> Adenine. AMP + Diphosphate <=> Adenine + 5-Phospho-alpha-D-ribose 1-diphosphate (R00190, EC 2.4.2.7). Catalysed by adenine phosphoribosyltransferase: LI62_05650.
* Inosine <=> IMP. ATP + Inosine <=> ADP + IMP (R01131, EC 2.7.1.73). Catalysed by inosine kinase: LI62_05685.
* Adenosine <=> Adenine. Adenosine + Orthophosphate <=> Adenine + alpha-D-Ribose 1-phosphate (R01561, EC 2.4.2.1). Catalysed by purine-nucleoside phosphorylase: deoD; purine-nucleoside/S-methyl-5'-thioadenosine phosphorylase / adenosine deaminase: LI62_18325; purine/pyrimidine-nucleoside phosphorylase: LI62_05135.
* Xanthine => Xanthosine 5'-phosphate. Xanthosine 5'-phosphate + Diphosphate <=> Xanthine + 5-Phospho-alpha-D-ribose 1-diphosphate (R02142, EC 2.4.2.22, 2.4.2.8). Catalysed by hypoxanthine phosphoribosyltransferase: LI62_04360; xanthine phosphoribosyltransferase: LI62_04935.
* Xanthosine 5'-phosphate => Xanthosine. Xanthosine 5'-phosphate + H2O <=> Xanthosine + Orthophosphate (R02719, EC 3.1.3.5). Catalysed by 5'-nucleotidase: LI62_06985; 5'/3'-nucleotidase: surE; 5'-nucleotidase / UDP-sugar diphosphatase: ushA.
* Xanthosine <=> Xanthine. Xanthosine + Orthophosphate <=> Xanthine + alpha-D-Ribose 1-phosphate (R02297, EC 2.4.2.1). Catalysed by purine-nucleoside phosphorylase: deoD; purine/pyrimidine-nucleoside phosphorylase: LI62_05135.
* Urea => HCO3- + Ammonia. Urea + 2 H2O <=> HCO3- + 2 Ammonia (R13420, EC 3.5.1.5). Catalysed by urease subunit alpha: ureC (LI62_21370); urease subunit beta: ureB (LI62_21365); urease subunit gamma: ureA (LI62_21360).
* Carbamoyl phosphate => HCO3- + Ammonia. ATP + Ammonia + HCO3- <=> ADP + Carbamoyl phosphate + H2O (R00150, EC 2.7.2.2). Catalysed by carbamate kinase: LI62_03010, LI62_18850.
* P1,P4-Bis(5'-adenosyl)tetraphosphate => ADP. P1,P4-Bis(5'-adenosyl)tetraphosphate + H2O <=> 2 ADP (R00125, EC 3.6.1.41). Catalysed by bis(5'-nucleosyl)-tetraphosphatase (symmetrical): apaH (LI62_03980).
* ATP => AMP. ATP + H2O <=> AMP + Diphosphate (R00087, EC 3.6.1.9). Catalysed by nucleoside triphosphate diphosphatase: mazG (LI62_19405).
* ATP => 3',5'-Cyclic AMP. ATP <=> 3',5'-Cyclic AMP + Diphosphate (R00089, EC 4.6.1.1). Catalysed by adenylate cyclase, class 1: cyaA (LI62_01335).
* 3',5'-Cyclic AMP => AMP. 3',5'-Cyclic AMP + H2O <=> AMP (R00191, EC 3.1.4.53). Catalysed by 3',5'-cyclic-AMP phosphodiesterase: LI62_21240.
* ATP => dATP. ATP + Formate <=> dATP + CO2 + H2O (R11634, EC 1.1.98.6). Catalysed by ribonucleoside-triphosphate reductase (formate): LI62_02920.
* GMP => IMP. IMP + Ammonia + NADP+ <=> GMP + NADPH + H+ (R01134, EC 1.7.1.7). Catalysed by GMP reductase: LI62_04240.
* GMP <=> Guanosine. ATP + Guanosine <=> ADP + GMP (R01228, EC 2.7.1.73). Catalysed by inosine kinase: LI62_05685.
* Guanine => GMP. GMP + Diphosphate <=> Guanine + 5-Phospho-alpha-D-ribose 1-diphosphate (R01229, EC 2.4.2.22, 2.4.2.8). Catalysed by hypoxanthine phosphoribosyltransferase: LI62_04360; xanthine phosphoribosyltransferase: LI62_04935.
* dGTP => dGMP. dGTP + H2O <=> dGMP + Diphosphate (R01855, EC 3.6.1.-). Catalysed by XTP/dITP diphosphohydrolase: LI62_20240.
* dGMP <=> Deoxyguanosine. dGMP + H2O <=> Deoxyguanosine + Orthophosphate (R01968, EC 3.1.3.5, 3.1.3.89). Catalysed by 5'-nucleotidase: LI62_06985; 5'/3'-nucleotidase: surE; 5'-deoxynucleotidase: LI62_16870; 5'-nucleotidase / UDP-sugar diphosphatase: ushA.
* dGMP <=> dGDP. ATP + dGMP <=> ADP + dGDP (R02090, EC 2.7.4.8). Catalysed by guanylate kinase: gmk.
* N6-Succino-2-amino-2'-deoxyadenylate => dZMP. N6-Succino-2-amino-2'-deoxyadenylate <=> dZMP + Fumarate (R12851, EC 4.3.2.2). Catalysed by adenylosuccinate lyase: LI62_09250.
* dZMP => dZDP. dZMP + ATP <=> dZDP + ADP (R12852, EC 2.7.4.8). Catalysed by guanylate kinase: gmk.
* dZDP => dZTP. dZDP + ATP <=> dZTP + ADP (R12853, EC 2.7.4.6). Catalysed by nucleoside-diphosphate kinase: LI62_17965.
* Deoxyguanosine <=> Guanine. Deoxyguanosine + Orthophosphate <=> Guanine + 2-Deoxy-D-ribose 1-phosphate (R01969, EC 2.4.2.1). Catalysed by purine-nucleoside phosphorylase: deoD.
* dGTP => Deoxyguanosine. dGTP + H2O <=> Deoxyguanosine + Triphosphate (R01856, EC 3.1.5.1). Catalysed by dGTPase: dgt (LI62_04550).
* GTP => GMP. GTP + H2O <=> GMP + Diphosphate (R00426, EC 3.6.1.9). Catalysed by nucleoside triphosphate diphosphatase: mazG.
* GTP => Guanosine 3'-diphosphate 5'-triphosphate. ATP + GTP <=> AMP + Guanosine 3'-diphosphate 5'-triphosphate (R00429, EC 2.7.6.5). Catalysed by GTP pyrophosphokinase: relA (LI62_19410); GTP diphosphokinase / guanosine-3',5'-bis(diphosphate) 3'-diphosphatase: LI62_00965.
* Guanosine 3'-diphosphate 5'-triphosphate <=> Guanosine 3',5'-bis(diphosphate). Guanosine 3'-diphosphate 5'-triphosphate + H2O <=> Guanosine 3',5'-bis(diphosphate) + Orthophosphate (R03409, EC 3.6.1.11, 3.6.1.40). Catalysed by exopolyphosphatase / guanosine-5'-triphosphate,3'-diphosphate pyrophosphatase: LI62_01220, LI62_17580.
* Guanosine 3',5'-bis(diphosphate) <=> GDP. Guanosine 3',5'-bis(diphosphate) + H2O <=> GDP + Diphosphate (R00336, EC 3.1.7.2). Catalysed by GTP diphosphokinase / guanosine-3',5'-bis(diphosphate) 3'-diphosphatase: LI62_00965.
* GTP => 3',5'-Cyclic GMP. GTP <=> 3',5'-Cyclic GMP + Diphosphate (R00434, EC 4.6.1.1). Catalysed by adenylate cyclase, class 1: cyaA.
* GTP => dGTP. GTP + Formate <=> dGTP + CO2 + H2O (R11633, EC 1.1.98.6). Catalysed by ribonucleoside-triphosphate reductase (formate): LI62_02920.
* ITP => IDP. ITP + H2O <=> IDP + Orthophosphate (R00719, EC 3.6.1.73). Catalysed by inosine/xanthosine triphosphatase: yjjX (LI62_03765).
* IDP <=> ITP. ATP + IDP <=> ADP + ITP (R00722, EC 2.7.4.6). Catalysed by nucleoside-diphosphate kinase: LI62_17965.
* ITP => IMP. ITP + H2O <=> IMP + Diphosphate (R00720, EC 3.6.1.66). Catalysed by XTP/dITP diphosphohydrolase: LI62_20240; nucleoside triphosphate diphosphatase: mazG.
* ADP-ribose => D-Ribose 5-phosphate. ADP-ribose + H2O <=> AMP + D-Ribose 5-phosphate (R01054, EC 3.6.1.13, 3.6.1.-). Catalysed by ADP-ribose diphosphatase: nudF (LI62_21250); ADP compounds hydrolase: nudE (LI62_22935).
* alpha-D-Ribose 1-phosphate <=> D-Ribose 5-phosphate (R01057, EC 5.4.2.2, 5.4.2.7). Catalysed by phosphoglucomutase: LI62_07050; phosphopentomutase: LI62_03705.
* XTP => Xanthosine 5'-phosphate. XTP + H2O <=> Xanthosine 5'-phosphate + Diphosphate (R02720, EC 3.6.1.66). Catalysed by XTP/dITP diphosphohydrolase: LI62_20240.
* dIDP <=> dITP. ATP + dIDP <=> ADP + dITP (R03530, EC 2.7.4.6). Catalysed by nucleoside-diphosphate kinase: LI62_17965.
* dITP => 2'-Deoxyinosine 5'-phosphate. dITP + H2O <=> 2'-Deoxyinosine 5'-phosphate + Diphosphate (R03531, EC 3.6.1.66). Catalysed by XTP/dITP diphosphohydrolase: LI62_20240.
* 2',3'-Cyclic AMP => 3'-AMP. 2',3'-Cyclic AMP + H2O <=> 3'-AMP (R03537, EC 3.1.4.16). Catalysed by 2',3'-cyclic-nucleotide 2'-phosphodiesterase / 3'-nucleotidase: cpdB (LI62_02750).
* 3'-AMP => Adenosine. 3'-AMP + H2O <=> Adenosine + Orthophosphate (R01562, EC 3.1.3.6). Catalysed by 2',3'-cyclic-nucleotide 2'-phosphodiesterase / 3'-nucleotidase: cpdB; 5'/3'-nucleotidase: surE.
* 2',3'-Cyclic GMP => Guanosine 3'-phosphate. 2',3'-Cyclic GMP + H2O <=> Guanosine 3'-phosphate (R05135, EC 3.1.4.16). Catalysed by 2',3'-cyclic-nucleotide 2'-phosphodiesterase / 3'-nucleotidase: cpdB.
* Guanosine 3'-phosphate => Guanosine. Guanosine 3'-phosphate + H2O <=> Guanosine + Orthophosphate (R02148, EC 3.1.3.6). Catalysed by 2',3'-cyclic-nucleotide 2'-phosphodiesterase / 3'-nucleotidase: cpdB; 5'/3'-nucleotidase: surE.
* Sulfate => Adenylyl sulfate. ATP + Sulfate <=> Diphosphate + Adenylyl sulfate (R00529, EC 2.7.7.4). Catalysed by sulfate adenylyltransferase subunit 1: cysN (LI62_19320); sulfate adenylyltransferase subunit 2: LI62_19325.
* Adenylyl sulfate => 3'-Phosphoadenylyl sulfate. ATP + Adenylyl sulfate <=> ADP + 3'-Phosphoadenylyl sulfate (R00509, EC 2.7.1.25). Catalysed by adenylylsulfate kinase: LI62_19315.

[Compounds on the reference map, across all species]
ATP; ADP; CO2; Ammonia; AMP; GDP; Glycine; DNA; GTP; RNA; Glyoxylate; 3'-Phosphoadenylyl sulfate; Adenosine 3',5'-bisphosphate; Sulfate; L-Glutamine; ITP; Urea; IDP; D-Ribose 5-phosphate; 5-Phospho-alpha-D-ribose 1-diphosphate; IMP; dATP; GMP; Adenine; Carbamoyl phosphate; dADP; Oxalate; Adenosine; Adenylyl sulfate; Guanine; Hypoxanthine; dGTP; HCO3-; Inosine; ADP-ribose; Deoxyguanosine; dAMP; dGDP; dGMP; Urate; Xanthine; Guanosine; Allantoate; Deoxyadenosine; 3',5'-Cyclic AMP; (S)-Ureidoglycolate; alpha-D-Ribose 1-phosphate; Xanthosine 5'-phosphate; XTP; Oxalureate; 3',5'-Cyclic GMP; Guanosine 3',5'-bis(diphosphate); P1,P4-Bis(5'-adenosyl)tetraphosphate; P1,P4-Bis(5'-guanosyl) tetraphosphate; dIDP; dITP; 3'-AMP; Oxamate; Xanthosine; (S)-Ureidoglycine; (R)(-)-Allantoin; (S)-Allantoin; 2',3'-Cyclic AMP; N-Formiminoglycine; 5-Phosphoribosylamine; Aminoimidazole ribotide; Adenosine tetraphosphate; Inosine 5'-tetraphosphate; N6-(1,2-Dicarboxyethyl)-AMP; 5'-Phosphoribosylglycinamide; 5-Amino-4-imidazolecarboxyamide; 5'-Phosphoribosyl-N-formylglycinamide; P1,P4-Bis(5'-xanthosyl) tetraphosphate; Guanosine 3'-diphosphate 5'-triphosphate; 2-(Formamido)-N1-(5'-phosphoribosyl)acetamidine; 1-(5'-Phosphoribosyl)-5-amino-4-imidazolecarboxamide; 1-(5'-Phosphoribosyl)-5-formamido-4-imidazolecarboxamide; 1-(5-Phospho-D-ribosyl)-5-amino-4-imidazolecarboxylate; 1-(5'-Phosphoribosyl)-5-amino-4-(N-succinocarboxamide)-imidazole; 5-Aminoimidazole; Deoxyinosine; Urate-3-ribonucleoside; 5-Ureido-4-imidazole carboxylate; 5-Amino-4-imidazole carboxylate; Acetyl adenylate; Guanosine 3'-phosphate; 2',3'-Cyclic GMP; Imidazolone; 2'-Deoxyinosine 5'-phosphate; P1,P3-Bis(5'-adenosyl) triphosphate; 5'-Benzoylphosphoadenosine; 5'-Butyrylphosphoinosine; 5-Hydroxyisourate; 5-Hydroxy-2-oxo-4-ureido-2,5-dihydro-1H-imidazole-5-carboxylate; 5-Carboxyamino-1-(5-phospho-D-ribosyl)imidazole; N6-Succino-2-amino-2'-deoxyadenylate; dZMP; dZDP; dZTP; 8-Hydroxyadenine; 2,8-Dihydroxyadenine

[Modules complete in this genome]
* De novo purine biosynthesis, PRPP + glutamine => IMP (M00048)
* Adenine ribonucleotide biosynthesis, IMP => ADP,ATP (M00049)
* Guanine ribonucleotide biosynthesis, IMP => GDP,GTP (M00050)
* Deoxyribonucleotide biosynthesis, ADP/GDP/CDP/UDP => dATP/dGTP/dCTP/dUTP (M00053)
* PRPP biosynthesis, ribose-5P => PRPP (M00005)

[Related pathways]
* Pentose phosphate pathway; Arginine biosynthesis; Alanine, aspartate and glutamate metabolism; Glycine, serine and threonine metabolism; Histidine metabolism; Glyoxylate and dicarboxylate metabolism; Thiamine metabolism; Riboflavin metabolism; Folate biosynthesis
